Sterol Biosynthesis in Leuconostoc citreum KM20
Subsystem of EMBL GEMs Leuconostoc citreum KM20, a genome-scale metabolic model of Leuconostoc citreum KM20. It holds 6 reactions and 3 genes.
The model file names no subsystems; reactions are grouped by the subsystem or pathway that their identifiers have in BiGG, VMH, KEGG or MetaCyc, so a group may be only a fragment of its pathway.

reaction | equation | compartment | EC | gene rule | PMID
Mevalonate kinase  atp | ATP + R Mevalonate -> ADP + H+ + R 5 Phosphomevalonate | cytosol | 2.7.1.36 | mvk [WP_004907247_1] | -
Phosphomevalonate kinase | ATP + R 5 Phosphomevalonate -> ADP + R 5 Diphosphomevalonate | cytosol | 2.7.4.2 | FGL72_RS05285 [WP_004904148_1] | -
Diphosphomevalonate decarboxylase | ATP + R 5 Diphosphomevalonate -> ADP + CO2 + Isopentenyl diphosphate + Phosphate | cytosol | 4.1.1.33 | WP_004907299.1 | -
Mevalonate kinase  ctp | CTP + R Mevalonate -> CDP + H+ + R 5 Phosphomevalonate | cytosol | 2.7.1.36 | mvk [WP_004907247_1] | -
Mevalonate kinase  gtp | GTP + R Mevalonate -> GDP + H+ + R 5 Phosphomevalonate | cytosol | 2.7.1.36 | mvk [WP_004907247_1] | -
Mevalonate kinase  utp | UTP + R Mevalonate -> H+ + UDP + R 5 Phosphomevalonate | cytosol | 2.7.1.36 | mvk [WP_004907247_1] | -

Genes: WP_004907299.1, mvk, FGL72_RS05285